One subsystem of KBase model GCF_000091305.1, a genome-scale metabolic model of Streptomyces scabiei 87.22: 10 reactions.
The model file names no subsystems; reactions are grouped by the subsystem or pathway that their identifiers have in BiGG, VMH, KEGG or MetaCyc, so a group may be only a fragment of its pathway.

reaction | equation | compartment | EC | gene rule | PMID
LPS heptose kinase I (LPS core synthesis) | ATP + heptosyl-heptosyl-kdo2-lipidA -> ADP + 4 H+ + phospho-heptosyl-heptosyl-kdo2-lipidA | cytosol | - | - | -
heptosyltransferase III (LPS core synthesis) | ADP-L-glycero-D-manno-heptose + phospho-heptosyl-heptosyl-kdo2-lipidA -> ADP + heptosyl-phospho-heptosyl-heptosyl-kdo2-lipidA | cytosol | - | - | -
LPS heptose kinase II (LPS core synthesis) | ATP + heptosyl-phospho-heptosyl-heptosyl-kdo2-lipidA -> ADP + H+ + phospho-heptosyl-phospho-heptosyl-heptosyl-kdo2-lipidA | cytosol | - | - | -
3-deoxy-D-manno-octulosonic acid transferase III (LPS core biosynthesis) | CMP-KDO + phospho-heptosyl-phospho-heptosyl-heptosyl-kdo2-lipidA -> CMP + H+ + kdo-phospho-heptosyl-phospho-heptosyl-heptosyl-kdo2-lipidA | cytosol | - | - | -
rhamnosyltransferase I (LPS core biosynthesis) | 4 H+ + dTDP-rhamnose + kdo-phospho-heptosyl-phospho-heptosyl-heptosyl-kdo2-lipidA -> dTDP + inner core oligosaccharide lipid A | cytosol | - | - | -
glucosyltransferase I (LPS core synthesis) | UDP-glucose + inner core oligosaccharide lipid A -> UDP + 4 H+ + glucosyl-inner core oligosaccharide lipid A | cytosol | - | - | -
galactosyltransferase I (LPS core synthesis) | UDP-glucose + glucosyl-inner core oligosaccharide lipid A -> UDP + galactosyl-glucosyl-inner core oligosaccharide lipid A | cytosol | - | - | -
glucosyltransferase II (LPS core synthesis) | UDP-glucose + galactosyl-glucosyl-inner core oligosaccharide lipid A -> UDP + glucosyl-galactosyl-glucosyl-inner core oligosaccharide lipid A | cytosol | - | - | -
glucosyltransferase III (LPS core synthesis) | UDP-glucose + glucosyl-galactosyl-glucosyl-inner core oligosaccharide lipid A -> UDP + glucosyl-glucosyl-galactosyl-glucosyl-inner core oligosaccharide lipid A | cytosol | - | - | -
heptosyltransferase IV (LPS core synthesis) | ADP-L-glycero-D-manno-heptose + glucosyl-glucosyl-galactosyl-glucosyl-inner core oligosaccharide lipid A -> ADP + core oligosaccharide lipid A | cytosol | - | - | -

Subsystem: Lipopolysaccharide Biosynthesis / Recycling